One subsystem of GCA_030284685.1 (dienerlab/2026_strain_course), a genome-scale metabolic model of an organism or community that the file does not name: 14 reactions and 1 gene.

reaction | equation | compartment | EC | gene rule | PMID
quinone reductase | H+ + NADH + Menaquinone 7 => NAD + mql7 | cytosol | 7.1.1.2 | JASUZV010000014_1_1 | -
NADH:ubiquinone oxidoreductase | H+ + NADH + Q => NAD + QH2 | cytosol | 7.1.1.2 | JASUZV010000014_1_1 | -
NADH dehydrogenase (ubiquinone-8 & 3 protons) (periplasm) | 5 H+ [cytosol] + NADH [cytosol] + Ubiquinone-8 [cytosol] <=> NAD [cytosol] + 4 H+ [extracellular space] + Ubiquinol-8 [cytosol] | several | 7.1.1.2 | JASUZV010000014_1_1 | -
dihydronicotinamide adenine dinucleotide-coenzyme Q reductase | H+ + NADH + Ubiquinone-8 => NAD + Ubiquinol-8 | cytosol | 7.1.1.2 | JASUZV010000014_1_1 | -
Complex I dehydrogenase | H+ + NADH + Ubiquinone-6 => NAD + Ubiquinol-6 | cytosol | 7.1.1.2 | JASUZV010000014_1_1 | -
NADH dehydrogenase (menaquinone-7 & 4 protons) | 5 H+ [cytosol] + NADH [cytosol] + Menaquinone 7 [cytosol] => NAD [cytosol] + 4 H+ [extracellular space] + mql7 [cytosol] | several | 7.1.1.2 | JASUZV010000014_1_1 | -
NADH dehydrogenase (methylmenaquinone7 & no proton) | H+ + NADH + methylmenaquinone 7 => NAD + methymenaquinol 7 | cytosol | 7.1.1.2 | JASUZV010000014_1_1 | -
NADH dehydrogenase (methylmenaquinone-7 & 4 protons) | 5 H+ [cytosol] + NADH [cytosol] + methylmenaquinone 7 [cytosol] <=> NAD [cytosol] + 4 H+ [extracellular space] + methymenaquinol 7 [cytosol] | several | 7.1.1.2 | JASUZV010000014_1_1 | -
NADH dehydrogenase (menaquinone-8 & 0 protons) | H+ + NADH + Menaquinone 8 => NAD + Menaquinol 8 | cytosol | 7.1.1.2 | JASUZV010000014_1_1 | -
NADH dehydrogenase (menaquinone-8 & 3 protons) (periplasm) | NAD [cytosol] + 3 H+ [extracellular space] + Menaquinol 8 [cytosol] => 4 H+ [cytosol] + NADH [cytosol] + Menaquinone 8 [cytosol] | several | 7.1.1.2 | JASUZV010000014_1_1 | -
NADH dehydrogenase (menaquinone-8 & 2 protons) | 3 H+ [cytosol] + NADH [cytosol] + Menaquinone 8 [cytosol] => NAD [cytosol] + 2 H+ [extracellular space] + Menaquinol 8 [cytosol] | several | 7.1.1.2 | JASUZV010000014_1_1 | -
NADH dehydrogenase (demethylmenaquinone-8 & 3 protons) (periplasm) | NAD [cytosol] + 3 H+ [extracellular space] + 2-Demethylmenaquinol 8 [cytosol] => 4 H+ [cytosol] + NADH [cytosol] + 2-Demethylmenaquinone 8 [cytosol] | several | 7.1.1.2 | JASUZV010000014_1_1 | -
quinone reductase | H+ + NADH + 2-Demethylmenaquinone 8 => NAD + 2-Demethylmenaquinol 8 | cytosol | 7.1.1.2 | JASUZV010000014_1_1 | -
NADH dehydrogenase (demethylmenaquinone-8 & 2.8 protons) | 3.8 H+ [cytosol] + NADH [cytosol] + 2-Demethylmenaquinone 8 [cytosol] => NAD [cytosol] + 2.8 H+ [extracellular space] + 2-Demethylmenaquinol 8 [cytosol] | several | 7.1.1.2 | JASUZV010000014_1_1 | -

Subsystem: NADH to cytochrome bd oxidase electron transfer I